MetaCyc:L-serine biosynthesis I in an organism or community that the file does not name
Subsystem of Model Exported from COBRA Toolbox (emilpaulitz/PCM), a genome-scale metabolic model of an organism or community that the file does not name. It holds 10 reactions and 5 genes.

1. 3-Phospho-D-glycerate:NAD+ 2-oxidoreductase, EC 1.1.1.95
   3-Phosphoglycerate + NAD+ + 0.103971 prot_G00381 -> NADH + H+, proton + 3-Phosphohydroxypyruvate  (chloroplast)
   Genes: ATAre_6_1G26360
   Rhea 12641, 12642; KEGG R01513; MetaNetX MNXR102527

2. 3-Phospho-D-glycerate:NAD+ 2-oxidoreductase (reversible), EC 1.1.1.95
   NADH + H+, proton + 3-Phosphohydroxypyruvate + 0.00622726 prot_G00381 -> 3-Phosphoglycerate + NAD+  (chloroplast)
   Genes: ATAre_6_1G26360
   Rhea 12641, 12642; KEGG R01513; MetaNetX MNXR102527

3. 3-Phospho-D-glycerate:NAD+ 2-oxidoreductase, EC 1.1.1.95
   3-Phosphoglycerate + NAD+ + 0.0970338 prot_G00875 -> NADH + H+, proton + 3-Phosphohydroxypyruvate  (chloroplast)
   Genes: ATAre_6_3G28580
   Rhea 12641, 12642; KEGG R01513; MetaNetX MNXR102527

4. 3-Phospho-D-glycerate:NAD+ 2-oxidoreductase (reversible), EC 1.1.1.95
   NADH + H+, proton + 3-Phosphohydroxypyruvate + 0.00581177 prot_G00875 -> 3-Phosphoglycerate + NAD+  (chloroplast)
   Genes: ATAre_6_3G28580
   Rhea 12641, 12642; KEGG R01513; MetaNetX MNXR102527

5. 3-Phospho-D-glycerate:NAD+ 2-oxidoreductase, EC 1.1.1.95
   3-Phosphoglycerate + NAD+ + 0.0987901 prot_G01031 -> NADH + H+, proton + 3-Phosphohydroxypyruvate  (chloroplast)
   Genes: ATAre_6_4G41370
   Rhea 12641, 12642; KEGG R01513; MetaNetX MNXR102527

6. 3-Phospho-D-glycerate:NAD+ 2-oxidoreductase (reversible), EC 1.1.1.95
   NADH + H+, proton + 3-Phosphohydroxypyruvate + 0.00591697 prot_G01031 -> 3-Phosphoglycerate + NAD+  (chloroplast)
   Genes: ATAre_6_4G41370
   Rhea 12641, 12642; KEGG R01513; MetaNetX MNXR102527

7. 3-Phosphoserine:2-oxoglutarate aminotransferase (reversible), EC 2.6.1.52
   Glutamate + 3-Phosphohydroxypyruvate + 0.746726 prot_G00544 -> alpha-Ketoglutarate, 2-Oxoglutarate + O-Phosphoserine  (chloroplast)
   Genes: ATAre_6_2G17590
   Rhea 14329, 14330; KEGG R04173; MetaNetX MNXR162393

8. 3-Phosphoserine:2-oxoglutarate aminotransferase, EC 2.6.1.52
   alpha-Ketoglutarate, 2-Oxoglutarate + O-Phosphoserine + 0.746726 prot_G00544 -> Glutamate + 3-Phosphohydroxypyruvate  (chloroplast)
   Genes: ATAre_6_2G17590
   Rhea 14329, 14330; KEGG R04173; MetaNetX MNXR162393

9. 3-Phosphoserine:2-oxoglutarate aminotransferase (reversible), EC 2.6.1.52
   Glutamate + 3-Phosphohydroxypyruvate + 0.757722 prot_G01138 -> alpha-Ketoglutarate, 2-Oxoglutarate + O-Phosphoserine  (chloroplast)
   Genes: ATAre_6_4G42760
   Rhea 14329, 14330; KEGG R04173; MetaNetX MNXR162393

10. 3-Phosphoserine:2-oxoglutarate aminotransferase, EC 2.6.1.52
   alpha-Ketoglutarate, 2-Oxoglutarate + O-Phosphoserine + 0.757722 prot_G01138 -> Glutamate + 3-Phosphohydroxypyruvate  (chloroplast)
   Genes: ATAre_6_4G42760
   Rhea 14329, 14330; KEGG R04173; MetaNetX MNXR162393